One subsystem of AGORA2 Clostridium sp BNL1100, a genome-scale metabolic model of Clostridium sp BNL1100, version 2.01: 4 reactions and 18 genes.

1. Acetoacetyl Coenzyme A:Acetate Coa-Transferase, EC 6.2.1.16
   Acetoacetate + ATP + Coenzyme A → Acetoacetyl-CoA + AMP + Diphosphate  (cytosol)
   Genes: (CLO1100_RS02400 or CLO1100_RS06355 or CLO1100_RS06330 or CLO1100_RS03590 or CLO1100_RS04300 or CLO1100_RS04325 or CLO1100_RS02390 or CLO1100_RS04320 or CLO1100_RS15835 or CLO1100_RS15290 or CLO1100_RS13410 or CLO1100_RS18215 or CLO1100_RS04335 or CLO1100_RS06325) and unknown gene

2. 2-Oxobutanoate formate lyase, EC 2.3.1.54
   2-Oxobutanoate + Coenzyme A → Formate + Propanoyl-CoA  (cytosol)
   Genes: CLO1100_RS12885 or CLO1100_RS03030

3. Phosphate acetyltransferase, EC 2.3.1.8
   hydrogenphosphate + Propanoyl-CoA → Coenzyme A + Propanoyl phosphate  (cytosol)
   Genes: CLO1100_RS12265

4. Propionate kinase, EC 2.7.2.1
   ADP + Propanoyl phosphate ⇌ ATP + Propionate  (cytosol)
   Genes: CLO1100_RS12260

Subsystem: Propanoate metabolism